Pathway: Metabolic pathways - Campylobacter porcelli (part 1 of 5)
KEGG pathway camy01100
Organism: Campylobacter porcelli (Prokaryotes > Bacteria > Campylobacterota > Campylobacter)
Projected from a reference pathway through KEGG orthologs, so not all of it need apply to this organism.
Class: Pathway map

[Fatty acid biosynthesis, elongation (module M00083, complete in this genome)]
(1) Acetyl-[acyl-carrier protein] + Malonyl-[acyl-carrier protein] <=> Acetoacetyl-[acp]. Acetyl-[acyl-carrier protein] + Malonyl-[acyl-carrier protein] <=> Acetoacetyl-[acp] + CO2 + Acyl-carrier protein (R04355, EC 2.3.1.179). Catalysed by 3-oxoacyl-[acyl-carrier-protein] synthase II: fabF (CSUIS_1254).
(2) Acetoacetyl-[acp] <=> (3R)-3-Hydroxybutanoyl-[acyl-carrier protein]. (3R)-3-Hydroxybutanoyl-[acyl-carrier protein] + NADP+ <=> Acetoacetyl-[acp] + NADPH + H+ (R04533, EC 1.1.1.100). Catalysed by 3-oxoacyl-[acyl-carrier protein] reductase: fabG (CSUIS_1252), CSUIS_1507.
(3) (3R)-3-Hydroxybutanoyl-[acyl-carrier protein] <=> But-2-enoyl-[acyl-carrier protein]. (3R)-3-Hydroxybutanoyl-[acyl-carrier protein] <=> But-2-enoyl-[acyl-carrier protein] + H2O (R04428, EC 4.2.1.59). Catalysed by 3-hydroxyacyl-[acyl-carrier-protein] dehydratase: fabZ (CSUIS_0223).
(4) But-2-enoyl-[acyl-carrier protein] <=> Butyryl-[acp]. Butyryl-[acp] + NAD+ <=> But-2-enoyl-[acyl-carrier protein] + NADH + H+ (R04429, EC 1.3.1.9). Catalysed by enoyl-[acyl-carrier protein] reductase I: fabI (CSUIS_0372). Alternatively: Butyryl-[acp] + NADP+ <=> But-2-enoyl-[acyl-carrier protein] + NADPH + H+ (R04430, EC 1.3.1.10). Catalysed by enoyl-[acyl-carrier protein] reductase I: fabI.
(5) Butyryl-[acp] + Malonyl-[acyl-carrier protein] <=> 3-Oxohexanoyl-[acp]. Butyryl-[acp] + Malonyl-[acyl-carrier protein] <=> 3-Oxohexanoyl-[acp] + CO2 + Acyl-carrier protein (R04952, EC 2.3.1.179). Catalysed by 3-oxoacyl-[acyl-carrier-protein] synthase II: fabF.
(6) 3-Oxohexanoyl-[acp] <=> (3R)-3-Hydroxyhexanoyl-[acyl-carrier protein]. (3R)-3-Hydroxyhexanoyl-[acyl-carrier protein] + NADP+ <=> 3-Oxohexanoyl-[acp] + NADPH + H+ (R04953, EC 1.1.1.100). Catalysed by 3-oxoacyl-[acyl-carrier protein] reductase: fabG, CSUIS_1507.
(7) (3R)-3-Hydroxyhexanoyl-[acyl-carrier protein] <=> trans-Hex-2-enoyl-[acp]. (3R)-3-Hydroxyhexanoyl-[acyl-carrier protein] <=> trans-Hex-2-enoyl-[acp] + H2O (R04954, EC 4.2.1.59). Catalysed by 3-hydroxyacyl-[acyl-carrier-protein] dehydratase: fabZ.
(8) trans-Hex-2-enoyl-[acp] <=> Hexanoyl-[acp]. Hexanoyl-[acp] + NAD+ <=> trans-Hex-2-enoyl-[acp] + NADH + H+ (R04955, EC 1.3.1.9). Catalysed by enoyl-[acyl-carrier protein] reductase I: fabI. Alternatively: Hexanoyl-[acp] + NADP+ <=> trans-Hex-2-enoyl-[acp] + NADPH + H+ (R04956, EC 1.3.1.10). Catalysed by enoyl-[acyl-carrier protein] reductase I: fabI.
(9) Hexanoyl-[acp] + Malonyl-[acyl-carrier protein] <=> 3-Oxooctanoyl-[acp]. Hexanoyl-[acp] + Malonyl-[acyl-carrier protein] <=> 3-Oxooctanoyl-[acp] + CO2 + Acyl-carrier protein (R04957, EC 2.3.1.179). Catalysed by 3-oxoacyl-[acyl-carrier-protein] synthase II: fabF.
(10) 3-Oxooctanoyl-[acp] <=> (3R)-3-Hydroxyoctanoyl-[acyl-carrier protein]. (3R)-3-Hydroxyoctanoyl-[acyl-carrier protein] + NADP+ <=> 3-Oxooctanoyl-[acp] + NADPH + H+ (R04536, EC 1.1.1.100). Catalysed by 3-oxoacyl-[acyl-carrier protein] reductase: fabG, CSUIS_1507.
(11) (3R)-3-Hydroxyoctanoyl-[acyl-carrier protein] <=> trans-Oct-2-enoyl-[acp]. (3R)-3-Hydroxyoctanoyl-[acyl-carrier protein] <=> trans-Oct-2-enoyl-[acp] + H2O (R04537, EC 4.2.1.59). Catalysed by 3-hydroxyacyl-[acyl-carrier-protein] dehydratase: fabZ.
(12) trans-Oct-2-enoyl-[acp] <=> Octanoyl-[acp]. Octanoyl-[acp] + NAD+ <=> trans-Oct-2-enoyl-[acp] + NADH + H+ (R04958, EC 1.3.1.9). Catalysed by enoyl-[acyl-carrier protein] reductase I: fabI. Alternatively: Octanoyl-[acp] + NADP+ <=> trans-Oct-2-enoyl-[acp] + NADPH + H+ (R04959, EC 1.3.1.10). Catalysed by enoyl-[acyl-carrier protein] reductase I: fabI.
(13) Octanoyl-[acp] + Malonyl-[acyl-carrier protein] <=> 3-Oxodecanoyl-[acp]. Octanoyl-[acp] + Malonyl-[acyl-carrier protein] <=> 3-Oxodecanoyl-[acp] + CO2 + Acyl-carrier protein (R04960, EC 2.3.1.179). Catalysed by 3-oxoacyl-[acyl-carrier-protein] synthase II: fabF.
(14) 3-Oxodecanoyl-[acp] <=> (3R)-3-Hydroxydecanoyl-[acyl-carrier protein]. (3R)-3-Hydroxydecanoyl-[acyl-carrier protein] + NADP+ <=> 3-Oxodecanoyl-[acp] + NADPH (R04534, EC 1.1.1.100). Catalysed by 3-oxoacyl-[acyl-carrier protein] reductase: fabG, CSUIS_1507.
(15) (3R)-3-Hydroxydecanoyl-[acyl-carrier protein] <=> trans-Dec-2-enoyl-[acp]. (3R)-3-Hydroxydecanoyl-[acyl-carrier protein] <=> trans-Dec-2-enoyl-[acp] + H2O (R04535, EC 4.2.1.59). Catalysed by 3-hydroxyacyl-[acyl-carrier-protein] dehydratase: fabZ.
(16) trans-Dec-2-enoyl-[acp] <=> Decanoyl-[acp]. Decanoyl-[acp] + NAD+ <=> trans-Dec-2-enoyl-[acp] + NADH + H+ (R04961, EC 1.3.1.9). Catalysed by enoyl-[acyl-carrier protein] reductase I: fabI. Alternatively: Decanoyl-[acp] + NADP+ <=> trans-Dec-2-enoyl-[acp] + NADPH + H+ (R04962, EC 1.3.1.10). Catalysed by enoyl-[acyl-carrier protein] reductase I: fabI.
(17) Decanoyl-[acp] + Malonyl-[acyl-carrier protein] <=> 3-Oxododecanoyl-[acp]. Decanoyl-[acp] + Malonyl-[acyl-carrier protein] <=> 3-Oxododecanoyl-[acp] + CO2 + Acyl-carrier protein (R04963, EC 2.3.1.179). Catalysed by 3-oxoacyl-[acyl-carrier-protein] synthase II: fabF.
(18) 3-Oxododecanoyl-[acp] <=> (3R)-3-Hydroxydodecanoyl-[acyl-carrier protein]. (3R)-3-Hydroxydodecanoyl-[acyl-carrier protein] + NADP+ <=> 3-Oxododecanoyl-[acp] + NADPH + H+ (R04964, EC 1.1.1.100). Catalysed by 3-oxoacyl-[acyl-carrier protein] reductase: fabG, CSUIS_1507.
(19) (3R)-3-Hydroxydodecanoyl-[acyl-carrier protein] <=> trans-Dodec-2-enoyl-[acp]. (3R)-3-Hydroxydodecanoyl-[acyl-carrier protein] <=> trans-Dodec-2-enoyl-[acp] + H2O (R04965, EC 4.2.1.59). Catalysed by 3-hydroxyacyl-[acyl-carrier-protein] dehydratase: fabZ.
(20) trans-Dodec-2-enoyl-[acp] <=> Dodecanoyl-[acyl-carrier protein]. Dodecanoyl-[acyl-carrier protein] + NAD+ <=> trans-Dodec-2-enoyl-[acp] + NADH + H+ (R04724, EC 1.3.1.9). Catalysed by enoyl-[acyl-carrier protein] reductase I: fabI. Alternatively: Dodecanoyl-[acyl-carrier protein] + NADP+ <=> trans-Dodec-2-enoyl-[acp] + NADPH + H+ (R04725, EC 1.3.1.10). Catalysed by enoyl-[acyl-carrier protein] reductase I: fabI.
(21) Dodecanoyl-[acyl-carrier protein] + Malonyl-[acyl-carrier protein] <=> 3-Oxotetradecanoyl-[acp]. Dodecanoyl-[acyl-carrier protein] + Malonyl-[acyl-carrier protein] <=> 3-Oxotetradecanoyl-[acp] + CO2 + Acyl-carrier protein (R04726, EC 2.3.1.179). Catalysed by 3-oxoacyl-[acyl-carrier-protein] synthase II: fabF.
(22) 3-Oxotetradecanoyl-[acp] <=> (3R)-3-Hydroxytetradecanoyl-[acyl-carrier protein]. (3R)-3-Hydroxytetradecanoyl-[acyl-carrier protein] + NADP+ <=> 3-Oxotetradecanoyl-[acp] + NADPH + H+ (R04566, EC 1.1.1.100). Catalysed by 3-oxoacyl-[acyl-carrier protein] reductase: fabG, CSUIS_1507.
(23) (3R)-3-Hydroxytetradecanoyl-[acyl-carrier protein] <=> trans-Tetradec-2-enoyl-[acp]. (3R)-3-Hydroxytetradecanoyl-[acyl-carrier protein] <=> trans-Tetradec-2-enoyl-[acp] + H2O (R04568, EC 4.2.1.59). Catalysed by 3-hydroxyacyl-[acyl-carrier-protein] dehydratase: fabZ.
(24) trans-Tetradec-2-enoyl-[acp] <=> Tetradecanoyl-[acp]. Tetradecanoyl-[acp] + NAD+ <=> trans-Tetradec-2-enoyl-[acp] + NADH + H+ (R04966, EC 1.3.1.9). Catalysed by enoyl-[acyl-carrier protein] reductase I: fabI. Alternatively: Tetradecanoyl-[acp] + NADP+ <=> trans-Tetradec-2-enoyl-[acp] + NADPH + H+ (R04967, EC 1.3.1.10). Catalysed by enoyl-[acyl-carrier protein] reductase I: fabI.
(25) Tetradecanoyl-[acp] + Malonyl-[acyl-carrier protein] <=> 3-Oxohexadecanoyl-[acp]. Tetradecanoyl-[acp] + Malonyl-[acyl-carrier protein] <=> 3-Oxohexadecanoyl-[acp] + CO2 + Acyl-carrier protein (R04968, EC 2.3.1.179). Catalysed by 3-oxoacyl-[acyl-carrier-protein] synthase II: fabF.
(26) 3-Oxohexadecanoyl-[acp] <=> (3R)-3-Hydroxypalmitoyl-[acyl-carrier protein]. (3R)-3-Hydroxypalmitoyl-[acyl-carrier protein] + NADP+ <=> 3-Oxohexadecanoyl-[acp] + NADPH + H+ (R04543, EC 1.1.1.100). Catalysed by 3-oxoacyl-[acyl-carrier protein] reductase: fabG, CSUIS_1507.
(27) (3R)-3-Hydroxypalmitoyl-[acyl-carrier protein] <=> trans-Hexadec-2-enoyl-[acp]. (3R)-3-Hydroxypalmitoyl-[acyl-carrier protein] <=> trans-Hexadec-2-enoyl-[acp] + H2O (R04544, EC 4.2.1.59). Catalysed by 3-hydroxyacyl-[acyl-carrier-protein] dehydratase: fabZ.
(28) trans-Hexadec-2-enoyl-[acp] <=> Hexadecanoyl-[acp]. Hexadecanoyl-[acp] + NAD+ <=> trans-Hexadec-2-enoyl-[acp] + NADH + H+ (R04969, EC 1.3.1.9). Catalysed by enoyl-[acyl-carrier protein] reductase I: fabI. Alternatively: Hexadecanoyl-[acp] + NADP+ <=> trans-Hexadec-2-enoyl-[acp] + NADPH + H+ (R04970, EC 1.3.1.10). Catalysed by enoyl-[acyl-carrier protein] reductase I: fabI.

[Valine/isoleucine biosynthesis, pyruvate => valine / 2-oxobutanoate => isoleucine (module M00019, complete in this genome)]
(1) Pyruvate <=> (S)-2-Acetolactate. (S)-2-Acetolactate + CO2 <=> 2 Pyruvate (R00226, EC 2.2.1.6). Catalysed by acetolactate synthase I/II/III large subunit: ilvI (CSUIS_0863); acetolactate synthase I/III small subunit: ilvH (CSUIS_0864).
(2) (S)-2-Acetolactate <=> 3-Hydroxy-3-methyl-2-oxobutanoic acid (R05071, EC 1.1.1.86). Catalysed by ketol-acid reductoisomerase: ilvC (CSUIS_0776).
(3) 3-Hydroxy-3-methyl-2-oxobutanoic acid => (R)-2,3-Dihydroxy-3-methylbutanoate. (R)-2,3-Dihydroxy-3-methylbutanoate + NADP+ <=> 3-Hydroxy-3-methyl-2-oxobutanoic acid + NADPH + H+ (R04440, EC 1.1.1.86). Catalysed by ketol-acid reductoisomerase: ilvC.
* Alternative to steps 2-3: (S)-2-Acetolactate => (R)-2,3-Dihydroxy-3-methylbutanoate. (R)-2,3-Dihydroxy-3-methylbutanoate + NADP+ <=> (S)-2-Acetolactate + NADPH + H+ (R04439, EC 1.1.1.86). Catalysed by ketol-acid reductoisomerase: ilvC.
(4) (R)-2,3-Dihydroxy-3-methylbutanoate <=> 3-Methyl-2-oxobutanoic acid. (R)-2,3-Dihydroxy-3-methylbutanoate <=> 3-Methyl-2-oxobutanoic acid + H2O (R04441, EC 4.2.1.9). Catalysed by dihydroxy-acid dehydratase: ilvD (CSUIS_1488).
(5) 3-Methyl-2-oxobutanoic acid <=> L-Valine. L-Valine + 2-Oxoglutarate <=> 3-Methyl-2-oxobutanoic acid + L-Glutamate (R01214, EC 2.6.1.42). Catalysed by branched-chain amino acid aminotransferase: ilvE (CSUIS_1256).
(6) New starting compound: 2-Oxobutanoate <=> (S)-2-Aceto-2-hydroxybutanoate. Pyruvate + 2-Oxobutanoate <=> (S)-2-Aceto-2-hydroxybutanoate + CO2 (R08648, EC 2.2.1.6). Catalysed by acetolactate synthase I/II/III large subunit: ilvI; acetolactate synthase I/III small subunit: ilvH.
(7) (S)-2-Aceto-2-hydroxybutanoate <=> (R)-3-Hydroxy-3-methyl-2-oxopentanoate (R05069, EC 1.1.1.86). Catalysed by ketol-acid reductoisomerase: ilvC.
(8) (R)-3-Hydroxy-3-methyl-2-oxopentanoate => (R)-2,3-Dihydroxy-3-methylpentanoate. (R)-2,3-Dihydroxy-3-methylpentanoate + NADP+ <=> (R)-3-Hydroxy-3-methyl-2-oxopentanoate + NADPH + H+ (R05068, EC 1.1.1.86). Catalysed by ketol-acid reductoisomerase: ilvC.
(9) (R)-2,3-Dihydroxy-3-methylpentanoate <=> (S)-3-Methyl-2-oxopentanoic acid. (R)-2,3-Dihydroxy-3-methylpentanoate <=> (S)-3-Methyl-2-oxopentanoic acid + H2O (R05070, EC 4.2.1.9). Catalysed by dihydroxy-acid dehydratase: ilvD.
(10) (S)-3-Methyl-2-oxopentanoic acid <=> L-Isoleucine. L-Isoleucine + 2-Oxoglutarate <=> (S)-3-Methyl-2-oxopentanoic acid + L-Glutamate (R02199, EC 2.6.1.42). Catalysed by branched-chain amino acid aminotransferase: ilvE.

[Histidine biosynthesis, PRPP => histidine (module M00026, complete in this genome)]
(1) 5-Phospho-alpha-D-ribose 1-diphosphate <=> 1-(5-Phospho-D-ribosyl)-ATP. 1-(5-Phospho-D-ribosyl)-ATP + Diphosphate <=> ATP + 5-Phospho-alpha-D-ribose 1-diphosphate (R01071, EC 2.4.2.17). Catalysed by ATP phosphoribosyltransferase: hisG(S) (CSUIS_0752).
(2) 1-(5-Phospho-D-ribosyl)-ATP <=> Phosphoribosyl-AMP. 1-(5-Phospho-D-ribosyl)-ATP + H2O <=> Phosphoribosyl-AMP + Diphosphate (R04035, EC 3.6.1.31). Catalysed by phosphoribosyl-AMP cyclohydrolase / phosphoribosyl-ATP pyrophosphohydrolase: hisIE (CSUIS_1258).
(3) Phosphoribosyl-AMP <=> 5-(5-Phospho-D-ribosylaminoformimino)-1-(5-phosphoribosyl)-imidazole-4-carboxamide. Phosphoribosyl-AMP + H2O <=> 5-(5-Phospho-D-ribosylaminoformimino)-1-(5-phosphoribosyl)-imidazole-4-carboxamide (R04037, EC 3.5.4.19). Catalysed by phosphoribosyl-AMP cyclohydrolase / phosphoribosyl-ATP pyrophosphohydrolase: hisIE.
(4) 5-(5-Phospho-D-ribosylaminoformimino)-1-(5-phosphoribosyl)-imidazole-4-carboxamide <=> N-(5'-Phospho-D-1'-ribulosylformimino)-5-amino-1-(5''-phospho-D-ribosyl)-4-imidazolecarboxamide (R04640, EC 5.3.1.16). Catalysed by phosphoribosylformimino-5-aminoimidazole carboxamide ribotide isomerase: hisA (CSUIS_1210).
(5) N-(5'-Phospho-D-1'-ribulosylformimino)-5-amino-1-(5''-phospho-D-ribosyl)-4-imidazolecarboxamide <=> D-erythro-1-(Imidazol-4-yl)glycerol 3-phosphate. N-(5'-Phospho-D-1'-ribulosylformimino)-5-amino-1-(5''-phospho-D-ribosyl)-4-imidazolecarboxamide + L-Glutamine <=> D-erythro-1-(Imidazol-4-yl)glycerol 3-phosphate + 1-(5'-Phosphoribosyl)-5-amino-4-imidazolecarboxamide + L-Glutamate (R04558, EC 4.3.2.10). Catalysed by imidazole glycerol-phosphate synthase subunit HisF: hisF (CSUIS_1658); imidazole glycerol-phosphate synthase subunit HisH: hisH (CSUIS_1211).
(6) D-erythro-1-(Imidazol-4-yl)glycerol 3-phosphate <=> 3-(Imidazol-4-yl)-2-oxopropyl phosphate. D-erythro-1-(Imidazol-4-yl)glycerol 3-phosphate <=> 3-(Imidazol-4-yl)-2-oxopropyl phosphate + H2O (R03457, EC 4.2.1.19). Catalysed by imidazoleglycerol-phosphate dehydratase: hisB (CSUIS_1137).
(7) 3-(Imidazol-4-yl)-2-oxopropyl phosphate <=> L-Histidinol phosphate. L-Histidinol phosphate + 2-Oxoglutarate <=> 3-(Imidazol-4-yl)-2-oxopropyl phosphate + L-Glutamate (R03243, EC 2.6.1.9). Catalysed by histidinol-phosphate aminotransferase: hisC (CSUIS_0191).
(8) L-Histidinol phosphate <=> L-Histidinol. L-Histidinol phosphate + H2O <=> L-Histidinol + Orthophosphate (R03013, EC 3.1.3.15). Catalysed by histidinol-phosphatase (PHP family): hisJ (CSUIS_0889).
(9) L-Histidinol <=> L-Histidinal. L-Histidinol + NAD+ <=> L-Histidinal + NADH + H+ (R03012, EC 1.1.1.23). Catalysed by histidinol dehydrogenase: hisD (CSUIS_1020).
(10) L-Histidinal <=> L-Histidine. L-Histidinal + H2O + NAD+ <=> L-Histidine + NADH + H+ (R01163, EC 1.1.1.23). Catalysed by histidinol dehydrogenase: hisD.

[Lysine biosynthesis, succinyl-DAP pathway, aspartate => lysine (module M00016, complete in this genome)]
(1) L-Aspartate <=> 4-Phospho-L-aspartate. ATP + L-Aspartate <=> ADP + 4-Phospho-L-aspartate (R00480, EC 2.7.2.4). Catalysed by aspartate kinase: lysC (CSUIS_0928).
(2) 4-Phospho-L-aspartate <=> L-Aspartate 4-semialdehyde. L-Aspartate 4-semialdehyde + Orthophosphate + NADP+ <=> 4-Phospho-L-aspartate + NADPH + H+ (R02291, EC 1.2.1.11). Catalysed by aspartate-semialdehyde dehydrogenase: asd (CSUIS_0169).
(3) L-Aspartate 4-semialdehyde <=> (2S,4S)-4-Hydroxy-2,3,4,5-tetrahydrodipicolinate. L-Aspartate 4-semialdehyde + Pyruvate <=> (2S,4S)-4-Hydroxy-2,3,4,5-tetrahydrodipicolinate + H2O (R10147, EC 4.3.3.7). Catalysed by 4-hydroxy-tetrahydrodipicolinate synthase: dapA (CSUIS_0946).
(4) (2S,4S)-4-Hydroxy-2,3,4,5-tetrahydrodipicolinate <=> 2,3,4,5-Tetrahydrodipicolinate. 2,3,4,5-Tetrahydrodipicolinate + NAD+ + H2O <=> (2S,4S)-4-Hydroxy-2,3,4,5-tetrahydrodipicolinate + NADH + H+ (R04198, EC 1.17.1.8). Catalysed by 4-hydroxy-tetrahydrodipicolinate reductase: dapB (CSUIS_0262). Alternatively: 2,3,4,5-Tetrahydrodipicolinate + NADP+ + H2O <=> (2S,4S)-4-Hydroxy-2,3,4,5-tetrahydrodipicolinate + NADPH + H+ (R04199, EC 1.17.1.8). Catalysed by 4-hydroxy-tetrahydrodipicolinate reductase: dapB.
(5) 2,3,4,5-Tetrahydrodipicolinate <=> N-Succinyl-2-L-amino-6-oxoheptanedioate. Succinyl-CoA + 2,3,4,5-Tetrahydrodipicolinate + H2O <=> CoA + N-Succinyl-2-L-amino-6-oxoheptanedioate (R04365, EC 2.3.1.117). Catalysed by 2,3,4,5-tetrahydropyridine-2,6-dicarboxylate N-succinyltransferase: dapD (CSUIS_0381).
(6) N-Succinyl-2-L-amino-6-oxoheptanedioate <=> N-Succinyl-LL-2,6-diaminoheptanedioate. N-Succinyl-LL-2,6-diaminoheptanedioate + 2-Oxoglutarate <=> N-Succinyl-2-L-amino-6-oxoheptanedioate + L-Glutamate (R04475, EC 2.6.1.17). Catalysed by acetylornithine/N-succinyldiaminopimelate aminotransferase: argD (CSUIS_0894).
(7) N-Succinyl-LL-2,6-diaminoheptanedioate <=> LL-2,6-Diaminoheptanedioate. N-Succinyl-LL-2,6-diaminoheptanedioate + H2O <=> Succinate + LL-2,6-Diaminoheptanedioate (R02734, EC 3.5.1.18). Catalysed by succinyl-diaminopimelate desuccinylase: dapE (CSUIS_1007).
(8) LL-2,6-Diaminoheptanedioate <=> meso-2,6-Diaminoheptanedioate (R02735, EC 5.1.1.7). Catalysed by diaminopimelate epimerase: dapF (CSUIS_0102).
(9) meso-2,6-Diaminoheptanedioate <=> L-Lysine. meso-2,6-Diaminoheptanedioate <=> L-Lysine + CO2 (R00451, EC 4.1.1.20). Catalysed by diaminopimelate decarboxylase: lysA (CSUIS_0194).

[Heme biosynthesis, plants and bacteria, glutamate => heme (module M00121, complete in this genome)]
(1) L-Glutamate <=> L-Glutamyl-tRNA(Glu). tRNA(Glu) + L-Glutamate + ATP <=> L-Glutamyl-tRNA(Glu) + Diphosphate + AMP (R05578, EC 6.1.1.17, 6.1.1.24). Catalysed by glutamyl-tRNA synthetase: gltX2 (CSUIS_1440); nondiscriminating glutamyl-tRNA synthetase: gltX1 (CSUIS_1032).
(2) L-Glutamyl-tRNA(Glu) <=> (S)-4-Amino-5-oxopentanoate. L-Glutamyl-tRNA(Glu) + NADPH + H+ <=> (S)-4-Amino-5-oxopentanoate + tRNA(Glu) + NADP+ (R04109, EC 1.2.1.70). Catalysed by glutamyl-tRNA reductase: hemA (CSUIS_1099).
(3) (S)-4-Amino-5-oxopentanoate <=> 5-Aminolevulinate. 5-Aminolevulinate <=> (S)-4-Amino-5-oxopentanoate (R02272, EC 5.4.3.8). Catalysed by glutamate-1-semialdehyde 2,1-aminomutase: hemL (CSUIS_0994).
(4) 5-Aminolevulinate <=> Porphobilinogen. 2 5-Aminolevulinate <=> Porphobilinogen + 2 H2O (R00036, EC 4.2.1.24). Catalysed by porphobilinogen synthase: hemB (CSUIS_0019).
(5) Porphobilinogen <=> Hydroxymethylbilane. 4 Porphobilinogen + H2O <=> Hydroxymethylbilane + 4 Ammonia (R00084, EC 2.5.1.61). Catalysed by hydroxymethylbilane synthase: hemC (CSUIS_1096).
(6) Hydroxymethylbilane <=> Uroporphyrinogen III. Hydroxymethylbilane <=> Uroporphyrinogen III + H2O (R03165, EC 4.2.1.75). Catalysed by uroporphyrinogen-III synthase: hemD (CSUIS_0656).
(7) Uroporphyrinogen III <=> Coproporphyrinogen III. Uroporphyrinogen III <=> Coproporphyrinogen III + 4 CO2 (R03197, EC 4.1.1.37). Catalysed by uroporphyrinogen decarboxylase: hemE (CSUIS_0167).
(8) Coproporphyrinogen III <=> Protoporphyrinogen IX. Coproporphyrinogen III + 2 S-Adenosyl-L-methionine <=> Protoporphyrinogen IX + 2 CO2 + 2 L-Methionine + 2 5'-Deoxyadenosine (R06895, EC 1.3.98.3). Catalysed by oxygen-independent coproporphyrinogen III oxidase: hemN1 (CSUIS_0016).
(9) Protoporphyrinogen IX <=> Protoporphyrin. Protoporphyrinogen IX + 3 Acceptor <=> Protoporphyrin + 3 Reduced acceptor (R12605, EC 1.3.99.-). Catalysed by protoporphyrinogen IX oxidase: CSUIS_1468.
(10) Protoporphyrin <=> Heme. Protoporphyrin + Fe2+ <=> Heme + 2 H+ (R00310, EC 4.98.1.1). Catalysed by protoporphyrin/coproporphyrin ferrochelatase: hemH (CSUIS_1197).

[Pimeloyl-ACP biosynthesis, BioC-BioH pathway, malonyl-ACP => pimeloyl-ACP (module M00572, complete in this genome)]
(1) Malonyl-[acyl-carrier protein] <=> Malonyl-[acp] methyl ester. S-Adenosyl-L-methionine + Malonyl-[acyl-carrier protein] <=> S-Adenosyl-L-homocysteine + Malonyl-[acp] methyl ester (R09543, EC 2.1.1.197). Catalysed by malonyl-CoA O-methyltransferase: bioC (CSUIS_1519).
(2) Malonyl-[acp] methyl ester <=> 3-Ketoglutaryl-[acp] methyl ester. Malonyl-[acp] methyl ester + Malonyl-[acyl-carrier protein] <=> 3-Ketoglutaryl-[acp] methyl ester + CO2 + Acyl-carrier protein (R10115, EC 2.3.1.179). Catalysed by 3-oxoacyl-[acyl-carrier-protein] synthase II: fabF.
(3) 3-Ketoglutaryl-[acp] methyl ester <=> 3-Hydroxyglutaryl-[acp] methyl ester. 3-Ketoglutaryl-[acp] methyl ester + NADPH + H+ <=> 3-Hydroxyglutaryl-[acp] methyl ester + NADP+ (R10116, EC 1.1.1.100). Catalysed by 3-oxoacyl-[acyl-carrier protein] reductase: fabG, CSUIS_1507.
(4) 3-Hydroxyglutaryl-[acp] methyl ester <=> Enoylglutaryl-[acp] methyl ester. 3-Hydroxyglutaryl-[acp] methyl ester <=> Enoylglutaryl-[acp] methyl ester + H2O (R10117, EC 4.2.1.59). Catalysed by 3-hydroxyacyl-[acyl-carrier-protein] dehydratase: fabZ.
(5) Enoylglutaryl-[acp] methyl ester <=> Glutaryl-[acp] methyl ester. Enoylglutaryl-[acp] methyl ester + NADPH + H+ <=> Glutaryl-[acp] methyl ester + NADP+ (R10118, EC 1.3.1.10). Catalysed by enoyl-[acyl-carrier protein] reductase I: fabI.
(6) Glutaryl-[acp] methyl ester <=> 3-Ketopimeloyl-[acp] methyl ester. Glutaryl-[acp] methyl ester + Malonyl-[acyl-carrier protein] <=> 3-Ketopimeloyl-[acp] methyl ester + CO2 + Acyl-carrier protein (R10119, EC 2.3.1.179). Catalysed by 3-oxoacyl-[acyl-carrier-protein] synthase II: fabF.
(7) 3-Ketopimeloyl-[acp] methyl ester <=> 3-Hydroxypimeloyl-[acp] methyl ester. 3-Ketopimeloyl-[acp] methyl ester + NADPH + H+ <=> 3-Hydroxypimeloyl-[acp] methyl ester + NADP+ (R10120, EC 1.1.1.100). Catalysed by 3-oxoacyl-[acyl-carrier protein] reductase: fabG, CSUIS_1507.
(8) 3-Hydroxypimeloyl-[acp] methyl ester <=> Enoylpimeloyl-[acp] methyl ester. 3-Hydroxypimeloyl-[acp] methyl ester <=> Enoylpimeloyl-[acp] methyl ester + H2O (R10121, EC 4.2.1.59). Catalysed by 3-hydroxyacyl-[acyl-carrier-protein] dehydratase: fabZ.
(9) Enoylpimeloyl-[acp] methyl ester <=> Pimeloyl-[acyl-carrier protein] methyl ester. Enoylpimeloyl-[acp] methyl ester + NADPH + H+ <=> Pimeloyl-[acyl-carrier protein] methyl ester + NADP+ (R10122, EC 1.3.1.10). Catalysed by enoyl-[acyl-carrier protein] reductase I: fabI.
(10) Pimeloyl-[acyl-carrier protein] methyl ester <=> Pimeloyl-[acyl-carrier protein]. Pimeloyl-[acyl-carrier protein] methyl ester + H2O <=> Pimeloyl-[acyl-carrier protein] + Methanol (R09725, EC 3.1.1.85). Catalysed by pimeloyl-[acyl-carrier protein] methyl ester esterase: CSUIS_1520.

[Deoxyribonucleotide biosynthesis, ADP/GDP/CDP/UDP => dATP/dGTP/dCTP/dUTP (module M00053, complete in this genome)]
(1) ADP <=> dADP. dADP + Thioredoxin disulfide + H2O <=> Thioredoxin + ADP (R02017, EC 1.17.4.1). Catalysed by ribonucleoside-diphosphate reductase alpha chain: nrdA (CSUIS_1665); ribonucleoside-diphosphate reductase beta chain: nrdB (CSUIS_1636).
(2) dADP <=> dATP. ATP + dADP <=> ADP + dATP (R01137, EC 2.7.4.6). Catalysed by nucleoside-diphosphate kinase: ndk (CSUIS_1412).
(3) New starting compound: GDP <=> dGDP. dGDP + Thioredoxin disulfide + H2O <=> GDP + Thioredoxin (R02019, EC 1.17.4.1). Catalysed by ribonucleoside-diphosphate reductase alpha chain: nrdA; ribonucleoside-diphosphate reductase beta chain: nrdB.
(4) dGDP <=> dGTP. ATP + dGDP <=> ADP + dGTP (R01857, EC 2.7.4.6). Catalysed by nucleoside-diphosphate kinase: ndk.
(5) New starting compound: CDP <=> dCDP. dCDP + Thioredoxin disulfide + H2O <=> Thioredoxin + CDP (R02024, EC 1.17.4.1). Catalysed by ribonucleoside-diphosphate reductase alpha chain: nrdA; ribonucleoside-diphosphate reductase beta chain: nrdB.
(6) dCDP <=> dCTP. ATP + dCDP <=> ADP + dCTP (R02326, EC 2.7.4.6). Catalysed by nucleoside-diphosphate kinase: ndk.
(7) New starting compound: UDP <=> dUDP. dUDP + Thioredoxin disulfide + H2O <=> Thioredoxin + UDP (R02018, EC 1.17.4.1). Catalysed by ribonucleoside-diphosphate reductase alpha chain: nrdA; ribonucleoside-diphosphate reductase beta chain: nrdB.
(8) dUDP <=> dUTP. ATP + dUDP <=> ADP + dUTP (R02331, EC 2.7.4.6). Catalysed by nucleoside-diphosphate kinase: ndk.

[Gluconeogenesis, oxaloacetate => fructose-6P (module M00003, complete in this genome)]
(1) Oxaloacetate <=> Phosphoenolpyruvate. ATP + Oxaloacetate <=> ADP + Phosphoenolpyruvate + CO2 (R00341, EC 4.1.1.49). Catalysed by phosphoenolpyruvate carboxykinase (ATP): pckA (CSUIS_0505).
(2) Phosphoenolpyruvate <=> 2-Phospho-D-glycerate. 2-Phospho-D-glycerate <=> Phosphoenolpyruvate + H2O (R00658, EC 4.2.1.11). Catalysed by enolase 1/2/3: eno (CSUIS_0105).
(3) 2-Phospho-D-glycerate <=> 3-Phospho-D-glycerate (R01518, EC 5.4.2.12). Catalysed by 2,3-bisphosphoglycerate-independent phosphoglycerate mutase: pgm (CSUIS_1251).
(4) 3-Phospho-D-glycerate <=> 3-Phospho-D-glyceroyl phosphate. ATP + 3-Phospho-D-glycerate <=> ADP + 3-Phospho-D-glyceroyl phosphate (R01512, EC 2.7.2.3). Catalysed by phosphoglycerate kinase: pgk (CSUIS_0370).
(5) 3-Phospho-D-glyceroyl phosphate <=> D-Glyceraldehyde 3-phosphate. D-Glyceraldehyde 3-phosphate + Orthophosphate + NAD+ <=> 3-Phospho-D-glyceroyl phosphate + NADH + H+ (R01061, EC 1.2.1.12). Catalysed by glyceraldehyde 3-phosphate dehydrogenase (phosphorylating): gapA (CSUIS_0369).
(6) D-Glyceraldehyde 3-phosphate <=> Glycerone phosphate (R01015, EC 5.3.1.1). Catalysed by triosephosphate isomerase (TIM): tpiA (CSUIS_0371).
(7) Glycerone phosphate + D-Glyceraldehyde 3-phosphate <=> D-Fructose 1,6-bisphosphate. D-Fructose 1,6-bisphosphate <=> Glycerone phosphate + D-Glyceraldehyde 3-phosphate (R01068, EC 4.1.2.13). Catalysed by fructose-bisphosphate aldolase, class II: fbaA (CSUIS_1086).
(8) D-Fructose 1,6-bisphosphate <=> D-Fructose 6-phosphate. D-Fructose 1,6-bisphosphate + H2O <=> D-Fructose 6-phosphate + Orthophosphate (R00762, EC 3.1.3.11). Catalysed by fructose-1,6-bisphosphatase I: fbp (CSUIS_1005).

[PreQ1 biosynthesis, GTP => 7-Aminomethyl-7-deazaguanine (module M00988, complete in this genome)]
(1) GTP <=> Formamidopyrimidine nucleoside triphosphate. GTP + H2O <=> Formamidopyrimidine nucleoside triphosphate (R00428, EC 3.5.4.16). Catalysed by GTP cyclohydrolase IA: folE (CSUIS_0122); GTP cyclohydrolase I: CSUIS_0882.
(2) Formamidopyrimidine nucleoside triphosphate <=> 2,5-Diaminopyrimidine nucleoside triphosphate. Formamidopyrimidine nucleoside triphosphate + H2O <=> 2,5-Diaminopyrimidine nucleoside triphosphate + Formate (R05046, EC 3.5.4.16). Catalysed by GTP cyclohydrolase IA: folE; GTP cyclohydrolase I: CSUIS_0882.
(3) 2,5-Diaminopyrimidine nucleoside triphosphate <=> 2,5-Diamino-6-(5'-triphosphoryl-3',4'-trihydroxy-2'-oxopentyl)-amino-4-oxopyrimidine (R05048, EC 3.5.4.16). Catalysed by GTP cyclohydrolase IA: folE; GTP cyclohydrolase I: CSUIS_0882.
(4) 2,5-Diamino-6-(5'-triphosphoryl-3',4'-trihydroxy-2'-oxopentyl)-amino-4-oxopyrimidine <=> 7,8-Dihydroneopterin 3'-triphosphate. 7,8-Dihydroneopterin 3'-triphosphate + H2O <=> 2,5-Diamino-6-(5'-triphosphoryl-3',4'-trihydroxy-2'-oxopentyl)-amino-4-oxopyrimidine (R04639, EC 3.5.4.16). Catalysed by GTP cyclohydrolase IA: folE; GTP cyclohydrolase I: CSUIS_0882.
(5) 7,8-Dihydroneopterin 3'-triphosphate <=> 6-Carboxy-5,6,7,8-tetrahydropterin. 7,8-Dihydroneopterin 3'-triphosphate + H2O <=> 6-Carboxy-5,6,7,8-tetrahydropterin + Acetaldehyde + Triphosphate (R09959, EC 4.1.2.50). Catalysed by 6-pyruvoyltetrahydropterin/6-carboxytetrahydropterin synthase: queD (CSUIS_1421).
(6) 6-Carboxy-5,6,7,8-tetrahydropterin <=> 7-Carboxy-7-carbaguanine. 6-Carboxy-5,6,7,8-tetrahydropterin <=> 7-Carboxy-7-carbaguanine + Ammonia (R10002, EC 4.3.99.3). Catalysed by 7-carboxy-7-deazaguanine synthase: queE (CSUIS_1422).
(7) 7-Carboxy-7-carbaguanine <=> 7-Cyano-7-carbaguanine. 2 ATP + Ammonia + 7-Carboxy-7-carbaguanine <=> 2 AMP + 2 Diphosphate + 7-Cyano-7-carbaguanine (R09978, EC 6.3.4.20). Catalysed by 7-cyano-7-deazaguanine synthase: queC (CSUIS_1033).
(8) 7-Cyano-7-carbaguanine <=> 7-Aminomethyl-7-carbaguanine. 7-Aminomethyl-7-carbaguanine + 2 NADP+ <=> 7-Cyano-7-carbaguanine + 2 NADPH + 2 H+ (R07605, EC 1.7.1.13). Catalysed by 7-cyano-7-deazaguanine reductase: queF (CSUIS_0004).

[Shikimate pathway, phosphoenolpyruvate + erythrose-4P => chorismate (module M00022, complete in this genome)]
(1) Phosphoenolpyruvate + D-Erythrose 4-phosphate <=> 2-Dehydro-3-deoxy-D-arabino-heptonate 7-phosphate. Phosphoenolpyruvate + D-Erythrose 4-phosphate + H2O <=> 2-Dehydro-3-deoxy-D-arabino-heptonate 7-phosphate + Orthophosphate (R01826, EC 2.5.1.54). Catalysed by 3-deoxy-7-phosphoheptulonate synthase: aroG (CSUIS_0748).
(2) 2-Dehydro-3-deoxy-D-arabino-heptonate 7-phosphate <=> 3-Dehydroquinate. 2-Dehydro-3-deoxy-D-arabino-heptonate 7-phosphate <=> 3-Dehydroquinate + Orthophosphate (R03083, EC 4.2.3.4). Catalysed by 3-dehydroquinate synthase: aroB (CSUIS_0839).
(3) 3-Dehydroquinate <=> 3-Dehydroshikimate. 3-Dehydroquinate <=> 3-Dehydroshikimate + H2O (R03084, EC 4.2.1.10). Catalysed by 3-dehydroquinate dehydratase II: aroD (CSUIS_1382).
(4) 3-Dehydroshikimate <=> Shikimate. Shikimate + NADP+ <=> 3-Dehydroshikimate + NADPH + H+ (R02413, EC 1.1.1.25). Catalysed by shikimate dehydrogenase: aroE (CSUIS_0765).
(5) Shikimate <=> Shikimate 3-phosphate. ATP + Shikimate <=> ADP + Shikimate 3-phosphate (R02412, EC 2.7.1.71). Catalysed by shikimate kinase: aroK (CSUIS_0450).
(6) Shikimate 3-phosphate <=> 5-O-(1-Carboxyvinyl)-3-phosphoshikimate. Phosphoenolpyruvate + Shikimate 3-phosphate <=> Orthophosphate + 5-O-(1-Carboxyvinyl)-3-phosphoshikimate (R03460, EC 2.5.1.19). Catalysed by 3-phosphoshikimate 1-carboxyvinyltransferase: aroA (CSUIS_0692).
(7) 5-O-(1-Carboxyvinyl)-3-phosphoshikimate <=> Chorismate. 5-O-(1-Carboxyvinyl)-3-phosphoshikimate <=> Chorismate + Orthophosphate (R01714, EC 4.2.3.5). Catalysed by chorismate synthase: aroC (CSUIS_1534).
